De Novo Triacylglycerol Biosynthesis TG(14:1(9Z)/18:1(11Z)/20:5(5Z,8Z,11Z,14Z,17Z)) (SMP0020836, PW021711)

Organism: Homo sapiens
Category: Metabolic

Summary
A triglyceride (TG, triacylglycerol, TAG, or triacylglyceride) is an ester derived from glycerol and three fatty acids. Triglycerides are the main constituents of body fat in humans and other animals, as well as vegetable fat. They are also present in the blood to enable the bidirectional transference of adipose fat and blood glucose from the liver, and are a major component of human skin oils. (Wikipedia) De novo biosynthesis of triglycerides is also known as the phosphatidic acid pathway, and it is mainly associated with the liver and adipose tissue. All membrane-localized enzymes are coloured dark green in the image. First, dihydroxyacetone phosphate (or glycerone phosphate) from glycolysis is used by the cytosolic enzyme glycerol-3-phosphate dehydrogenase [NAD(+)] to synthesize sn-glycerol 3-phosphate. Second, the mitochondrial outer membrane enzyme glycerol-3-phosphate acyltransferase esterifies an acyl-group to the sn-1 position of sn-glycerol 3-phosphate to form 1-acyl-sn-glycerol 3-phosphate (lysophosphatidic acid or LPA). The next three steps are localized to the endoplasmic reticulum membrane. The enzyme 1-acyl-sn-glycerol-3-phosphate acyltransferase converts LPA into phosphatidic acid (1,2-diacyl-sn-glycerol 3-phosphate) by esterifying an acyl-group to the sn-2 position of the glycerol backbone. Next, magnesium-dependent phosphatidate phosphatase catalyzes the conversion of phosphatidic acid into diacylglycerol. Last, the enzyme diacylglycerol O-acyltransferase synthesizes triacylglycerol from diacylglycerol and a fatty acyl-CoA.

Reactions
1. NADH + Dihydroxyacetone phosphate + Hydrogen Ion => NAD + Glycerol 3-phosphate; catalyst: Glycerol-3-phosphate dehydrogenase [NAD(+)], cytoplasmic (GPD1)
2. Myristoleoyl-CoA + Glycerol 3-phosphate => Coenzyme A + LPA(14:1(9Z)/0:0); catalyst: Glycerol-3-phosphate acyltransferase 1, mitochondrial (GPAM)
3. LPA(14:1(9Z)/0:0) + cis-Vaccenoyl-CoA => Coenzyme A + PA(14:1(9Z)/18:1(11Z)); catalyst: 1-acyl-sn-glycerol-3-phosphate acyltransferase alpha (AGPAT1)
4. Water + PA(14:1(9Z)/18:1(11Z)) => DG(14:1(9Z)/18:1(11Z)/0:0) + Phosphate; catalyst: Phosphatidate phosphatase LPIN1 (LPIN1)
5. Eicosapentaenoyl-CoA + DG(14:1(9Z)/18:1(11Z)/0:0) => Coenzyme A + TG(14:1(9Z)/18:1(11Z)/20:5(5Z,8Z,11Z,14Z,17Z)); catalyst: Diacylglycerol O-acyltransferase 1 (DGAT1)

Linked pathways
Glycolysis via Dihydroxyacetone phosphate

Proteins
Glycerol-3-phosphate acyltransferase 1, mitochondrial (GPAM, Q9HCL2); Glycerol-3-phosphate dehydrogenase [NAD(+)], cytoplasmic (GPD1, P21695); 1-acyl-sn-glycerol-3-phosphate acyltransferase alpha (AGPAT1, Q99943); Diacylglycerol O-acyltransferase 1 (DGAT1, O75907); Phosphatidate phosphatase LPIN1 (LPIN1, Q14693)

Metabolites
Coenzyme A; DG(14:1(9Z)/18:1(11Z)/0:0); Dihydroxyacetone phosphate; Eicosapentaenoyl-CoA; Glycerol 3-phosphate; Hydrogen Ion; LPA(14:1(9Z)/0:0); Myristoleoyl-CoA; NAD; NADH; PA(14:1(9Z)/18:1(11Z)); Phosphate; TG(14:1(9Z)/18:1(11Z)/20:5(5Z,8Z,11Z,14Z,17Z)); Water; cis-Vaccenoyl-CoA

References
PMID 18238778, PMID 21873652, PMID 16214399, PMID 8944226, PMID 24549054, PMID 7772607, PMID 14702039, PMID 17974005